Path2Models BMID000000142671: Lipopolysaccharide biosynthesis
Organism: Bacillus subtilis BEST7613
9 reactions and 8 genes.
The model assigns no subsystems; reactions are grouped by the KEGG pathway of their KEGG reaction, so a group may be only a fragment of its pathway. Arrows are two-way because the pipeline did not curate directions.

1. UDP-2,3-bis(3-hydroxytetradecanoyl)glucosamine:2,3-bis-(3-hydroxytetradecanoyl)-alpha-D-glucosaminyl-1-phosphate 2,3-bis(3-hydroxytetradecanoyl)-glucosaminyltransferase (MNXR55674_i), EC 2.4.1.182
   H(+) + lipid A disaccharide + UDP <-> UDP-2,3-bis(3-hydroxytetradecanoyl)-D-glucosamine(2-) + lipid X(2-)  (intracellular)
   Genes: BEST7613_5528 or BEST7613_5993
   KEGG R04606

2. (3R)-3-hydroxymyristoyl-[acyl-carrier protein]:UDP-3-O-[(3R)-3-hydroxymyristoyl]-alpha-D-glucosamine N-acetyltransferase (MNXR36061_i), EC 2.3.1.191
   UDP-2,3-bis(3-hydroxytetradecanoyl)-D-glucosamine(2-) + holo-[acyl-carrier protein] <-> (3R)-3-Hydroxytetradecanoyl-[acyl-carrier protein] + UDP-3-O-[(3R)-3-hydroxytetradecanoyl]-D-glucosamine(1-)  (intracellular)
   Genes: BEST7613_5609
   KEGG R04550

3. (R)-3-Hydroxytetradecanoly-[acyl-carrier-protein]:UDP-N-acetyl-glucosamine 3-O-(3-hydroxytetradecanoyl)transferase (MNXR36064_i), EC 2.3.1.129
   UDP-3-O-[(3R)-3-hydroxytetradecanoyl]-N-acetyl-alpha-D-glucosamine + holo-[acyl-carrier protein] <-> (3R)-3-Hydroxytetradecanoyl-[acyl-carrier protein] + UDP-N-acetyl-alpha-D-glucosamine(2-)  (intracellular)
   Genes: BEST7613_5087
   KEGG R04567

4. UDP-3-O-[(3R)-3-hydroxymyristoyl]-N-acetylglucosamine amidohydrolase (MNXR56025_i), EC 3.5.1.108
   H2O + UDP-3-O-[(3R)-3-hydroxytetradecanoyl]-N-acetyl-alpha-D-glucosamine <-> UDP-3-O-[(3R)-3-hydroxytetradecanoyl]-D-glucosamine(1-) + acetate  (intracellular)
   Genes: BEST7613_1789
   KEGG R04587

5. D-glycero-beta-D-manno-heptose-7-phosphate aldose-ketose-isomerase (MNXR4759_i), EC 5.3.1.28
   sedoheptulose 7-phosphate(2-) <-> D-glycero-beta-D-manno-heptose 7-phosphate  (intracellular)
   Genes: BEST7613_4924
   KEGG R05645

6. D-glycero-beta-D-manno-heptose 1,7-bisphosphate 7-phosphohydrolase (MNXR2786_i), EC 3.1.3.82
   D-glycero-beta-D-manno-heptose 1,7-bisphosphate + H2O <-> D-glycero-beta-D-manno-heptose 1-phosphate + phosphate  (intracellular)
   Genes: BEST7613_4925
   KEGG R05647

7. ATP:D-glycero-alpha-D-manno-heptose 7-phosphate 1-phosphotransferase (MNXR9090_i), EC 2.7.1.168
   H(+) + D-glycero-alpha-D-manno-heptose 1,7-bisphosphate + ADP <-> ATP + D-glycero-alpha-D-manno-heptose 7-phosphate  (intracellular)
   Genes: BEST7613_2626
   KEGG R09770

8. D-glycero-alpha-D-manno-heptose 7-phosphate aldose-ketose-isomerase (MNXR19003_i), EC 5.3.1.28
   sedoheptulose 7-phosphate(2-) <-> D-glycero-alpha-D-manno-heptose 7-phosphate  (intracellular)
   Genes: BEST7613_4924
   KEGG R09769

9. D-glycero-alpha-D-manno-heptose 1,7-bisphosphate 7-phosphohydrolase (MNXR9056_i), EC 3.1.3.83
   H2O + D-glycero-alpha-D-manno-heptose 1,7-bisphosphate <-> D-glycero-alpha-D-manno-heptose 1-phosphate + phosphate  (intracellular)
   Genes: BEST7613_4925
   KEGG R09771